A KEGG organism pathway
Organism: Acidovorax sp. RAC01 (Prokaryotes > Bacteria > Betaproteobacteria > Acidovorax)
Projected from a reference pathway through KEGG orthologs, so not all of it need apply to this organism.

Reaction sequence 1:
(1) Acetyl-[acyl-carrier protein] + Malonyl-[acyl-carrier protein] => Acetoacetyl-[acp]. Acetyl-[acyl-carrier protein] + Malonyl-[acyl-carrier protein] <=> Acetoacetyl-[acp] + CO2 + Acyl-carrier protein (R04355, EC 2.3.1.179, 2.3.1.41). Catalysed by 3-oxoacyl-[acyl-carrier-protein] synthase I: BSY15_2019; 3-oxoacyl-[acyl-carrier-protein] synthase II: fabF (BSY15_2599).
(2) Acetoacetyl-[acp] <=> (3R)-3-Hydroxybutanoyl-[acyl-carrier protein]. (3R)-3-Hydroxybutanoyl-[acyl-carrier protein] + NADP+ <=> Acetoacetyl-[acp] + NADPH + H+ (R04533, EC 1.1.1.100). Catalysed by 3-oxoacyl-[acyl-carrier protein] reductase: BSY15_539, fabG (BSY15_2597), BSY15_2948.
(3) (3R)-3-Hydroxybutanoyl-[acyl-carrier protein] <=> But-2-enoyl-[acyl-carrier protein]. (3R)-3-Hydroxybutanoyl-[acyl-carrier protein] <=> But-2-enoyl-[acyl-carrier protein] + H2O (R04428, EC 4.2.1.59). Catalysed by 3-hydroxyacyl-[acyl-carrier protein] dehydratase / trans-2-decenoyl-[acyl-carrier protein] isomerase: fabA (BSY15_2018); 3-hydroxyacyl-[acyl-carrier-protein] dehydratase: fabZ (BSY15_2893).
(4) But-2-enoyl-[acyl-carrier protein] <=> Butyryl-[acp]. Butyryl-[acp] + NAD+ <=> But-2-enoyl-[acyl-carrier protein] + NADH + H+ (R04429, EC 1.3.1.9). Catalysed by enoyl-[acyl-carrier protein] reductase I: BSY15_4004; enoyl-[acyl-carrier protein] reductase II: BSY15_212. Alternatively: Butyryl-[acp] + NADP+ <=> But-2-enoyl-[acyl-carrier protein] + NADPH + H+ (R04430, EC 1.3.1.10). Catalysed by enoyl-[acyl-carrier protein] reductase I: BSY15_4004.
(5) Butyryl-[acp] + Malonyl-[acyl-carrier protein] => 3-Oxohexanoyl-[acp]. Butyryl-[acp] + Malonyl-[acyl-carrier protein] <=> 3-Oxohexanoyl-[acp] + CO2 + Acyl-carrier protein (R04952, EC 2.3.1.179, 2.3.1.41). Catalysed by 3-oxoacyl-[acyl-carrier-protein] synthase I: BSY15_2019; 3-oxoacyl-[acyl-carrier-protein] synthase II: fabF.
(6) 3-Oxohexanoyl-[acp] <=> (3R)-3-Hydroxyhexanoyl-[acyl-carrier protein]. (3R)-3-Hydroxyhexanoyl-[acyl-carrier protein] + NADP+ <=> 3-Oxohexanoyl-[acp] + NADPH + H+ (R04953, EC 1.1.1.100). Catalysed by 3-oxoacyl-[acyl-carrier protein] reductase: BSY15_539, fabG, BSY15_2948.
(7) (3R)-3-Hydroxyhexanoyl-[acyl-carrier protein] <=> trans-Hex-2-enoyl-[acp]. (3R)-3-Hydroxyhexanoyl-[acyl-carrier protein] <=> trans-Hex-2-enoyl-[acp] + H2O (R04954, EC 4.2.1.59). Catalysed by 3-hydroxyacyl-[acyl-carrier protein] dehydratase / trans-2-decenoyl-[acyl-carrier protein] isomerase: fabA; 3-hydroxyacyl-[acyl-carrier-protein] dehydratase: fabZ.
(8) trans-Hex-2-enoyl-[acp] <=> Hexanoyl-[acp]. Hexanoyl-[acp] + NAD+ <=> trans-Hex-2-enoyl-[acp] + NADH + H+ (R04955, EC 1.3.1.9). Catalysed by enoyl-[acyl-carrier protein] reductase I: BSY15_4004; enoyl-[acyl-carrier protein] reductase II: BSY15_212. Alternatively: Hexanoyl-[acp] + NADP+ <=> trans-Hex-2-enoyl-[acp] + NADPH + H+ (R04956, EC 1.3.1.10). Catalysed by enoyl-[acyl-carrier protein] reductase I: BSY15_4004.
(9) Hexanoyl-[acp] + Malonyl-[acyl-carrier protein] => 3-Oxooctanoyl-[acp]. Hexanoyl-[acp] + Malonyl-[acyl-carrier protein] <=> 3-Oxooctanoyl-[acp] + CO2 + Acyl-carrier protein (R04957, EC 2.3.1.179, 2.3.1.41). Catalysed by 3-oxoacyl-[acyl-carrier-protein] synthase I: BSY15_2019; 3-oxoacyl-[acyl-carrier-protein] synthase II: fabF.
(10) 3-Oxooctanoyl-[acp] <=> (3R)-3-Hydroxyoctanoyl-[acyl-carrier protein]. (3R)-3-Hydroxyoctanoyl-[acyl-carrier protein] + NADP+ <=> 3-Oxooctanoyl-[acp] + NADPH + H+ (R04536, EC 1.1.1.100). Catalysed by 3-oxoacyl-[acyl-carrier protein] reductase: BSY15_539, fabG, BSY15_2948.
(11) (3R)-3-Hydroxyoctanoyl-[acyl-carrier protein] <=> trans-Oct-2-enoyl-[acp]. (3R)-3-Hydroxyoctanoyl-[acyl-carrier protein] <=> trans-Oct-2-enoyl-[acp] + H2O (R04537, EC 4.2.1.59). Catalysed by 3-hydroxyacyl-[acyl-carrier protein] dehydratase / trans-2-decenoyl-[acyl-carrier protein] isomerase: fabA; 3-hydroxyacyl-[acyl-carrier-protein] dehydratase: fabZ.
(12) trans-Oct-2-enoyl-[acp] <=> Octanoyl-[acp]. Octanoyl-[acp] + NAD+ <=> trans-Oct-2-enoyl-[acp] + NADH + H+ (R04958, EC 1.3.1.9). Catalysed by enoyl-[acyl-carrier protein] reductase I: BSY15_4004; enoyl-[acyl-carrier protein] reductase II: BSY15_212. Alternatively: Octanoyl-[acp] + NADP+ <=> trans-Oct-2-enoyl-[acp] + NADPH + H+ (R04959, EC 1.3.1.10). Catalysed by enoyl-[acyl-carrier protein] reductase I: BSY15_4004.
(13) Octanoyl-[acp] + Malonyl-[acyl-carrier protein] => 3-Oxodecanoyl-[acp]. Octanoyl-[acp] + Malonyl-[acyl-carrier protein] <=> 3-Oxodecanoyl-[acp] + CO2 + Acyl-carrier protein (R04960, EC 2.3.1.179, 2.3.1.41). Catalysed by 3-oxoacyl-[acyl-carrier-protein] synthase I: BSY15_2019; 3-oxoacyl-[acyl-carrier-protein] synthase II: fabF.
(14) 3-Oxodecanoyl-[acp] <=> (3R)-3-Hydroxydecanoyl-[acyl-carrier protein]. (3R)-3-Hydroxydecanoyl-[acyl-carrier protein] + NADP+ <=> 3-Oxodecanoyl-[acp] + NADPH (R04534, EC 1.1.1.100). Catalysed by 3-oxoacyl-[acyl-carrier protein] reductase: BSY15_539, fabG, BSY15_2948.
(15) (3R)-3-Hydroxydecanoyl-[acyl-carrier protein] <=> trans-Dec-2-enoyl-[acp]. (3R)-3-Hydroxydecanoyl-[acyl-carrier protein] <=> trans-Dec-2-enoyl-[acp] + H2O (R04535, EC 4.2.1.59). Catalysed by 3-hydroxyacyl-[acyl-carrier protein] dehydratase / trans-2-decenoyl-[acyl-carrier protein] isomerase: fabA; 3-hydroxyacyl-[acyl-carrier-protein] dehydratase: fabZ.
(16) trans-Dec-2-enoyl-[acp] <=> Decanoyl-[acp]. Decanoyl-[acp] + NAD+ <=> trans-Dec-2-enoyl-[acp] + NADH + H+ (R04961, EC 1.3.1.9). Catalysed by enoyl-[acyl-carrier protein] reductase I: BSY15_4004; enoyl-[acyl-carrier protein] reductase II: BSY15_212. Alternatively: Decanoyl-[acp] + NADP+ <=> trans-Dec-2-enoyl-[acp] + NADPH + H+ (R04962, EC 1.3.1.10). Catalysed by enoyl-[acyl-carrier protein] reductase I: BSY15_4004.
(17) Decanoyl-[acp] + Malonyl-[acyl-carrier protein] => 3-Oxododecanoyl-[acp]. Decanoyl-[acp] + Malonyl-[acyl-carrier protein] <=> 3-Oxododecanoyl-[acp] + CO2 + Acyl-carrier protein (R04963, EC 2.3.1.179, 2.3.1.41). Catalysed by 3-oxoacyl-[acyl-carrier-protein] synthase I: BSY15_2019; 3-oxoacyl-[acyl-carrier-protein] synthase II: fabF.
(18) 3-Oxododecanoyl-[acp] <=> (3R)-3-Hydroxydodecanoyl-[acyl-carrier protein]. (3R)-3-Hydroxydodecanoyl-[acyl-carrier protein] + NADP+ <=> 3-Oxododecanoyl-[acp] + NADPH + H+ (R04964, EC 1.1.1.100). Catalysed by 3-oxoacyl-[acyl-carrier protein] reductase: BSY15_539, fabG, BSY15_2948.
(19) (3R)-3-Hydroxydodecanoyl-[acyl-carrier protein] <=> trans-Dodec-2-enoyl-[acp]. (3R)-3-Hydroxydodecanoyl-[acyl-carrier protein] <=> trans-Dodec-2-enoyl-[acp] + H2O (R04965, EC 4.2.1.59). Catalysed by 3-hydroxyacyl-[acyl-carrier protein] dehydratase / trans-2-decenoyl-[acyl-carrier protein] isomerase: fabA; 3-hydroxyacyl-[acyl-carrier-protein] dehydratase: fabZ.
(20) trans-Dodec-2-enoyl-[acp] <=> Dodecanoyl-[acyl-carrier protein]. Dodecanoyl-[acyl-carrier protein] + NAD+ <=> trans-Dodec-2-enoyl-[acp] + NADH + H+ (R04724, EC 1.3.1.9). Catalysed by enoyl-[acyl-carrier protein] reductase I: BSY15_4004; enoyl-[acyl-carrier protein] reductase II: BSY15_212. Alternatively: Dodecanoyl-[acyl-carrier protein] + NADP+ <=> trans-Dodec-2-enoyl-[acp] + NADPH + H+ (R04725, EC 1.3.1.10). Catalysed by enoyl-[acyl-carrier protein] reductase I: BSY15_4004.
(21) Dodecanoyl-[acyl-carrier protein] + Malonyl-[acyl-carrier protein] => 3-Oxotetradecanoyl-[acp]. Dodecanoyl-[acyl-carrier protein] + Malonyl-[acyl-carrier protein] <=> 3-Oxotetradecanoyl-[acp] + CO2 + Acyl-carrier protein (R04726, EC 2.3.1.179, 2.3.1.41). Catalysed by 3-oxoacyl-[acyl-carrier-protein] synthase I: BSY15_2019; 3-oxoacyl-[acyl-carrier-protein] synthase II: fabF.
(22) 3-Oxotetradecanoyl-[acp] <=> (3R)-3-Hydroxytetradecanoyl-[acyl-carrier protein]. (3R)-3-Hydroxytetradecanoyl-[acyl-carrier protein] + NADP+ <=> 3-Oxotetradecanoyl-[acp] + NADPH + H+ (R04566, EC 1.1.1.100). Catalysed by 3-oxoacyl-[acyl-carrier protein] reductase: BSY15_539, fabG, BSY15_2948.
(23) (3R)-3-Hydroxytetradecanoyl-[acyl-carrier protein] <=> trans-Tetradec-2-enoyl-[acp]. (3R)-3-Hydroxytetradecanoyl-[acyl-carrier protein] <=> trans-Tetradec-2-enoyl-[acp] + H2O (R04568, EC 4.2.1.59). Catalysed by 3-hydroxyacyl-[acyl-carrier protein] dehydratase / trans-2-decenoyl-[acyl-carrier protein] isomerase: fabA; 3-hydroxyacyl-[acyl-carrier-protein] dehydratase: fabZ.
(24) trans-Tetradec-2-enoyl-[acp] <=> Tetradecanoyl-[acp]. Tetradecanoyl-[acp] + NAD+ <=> trans-Tetradec-2-enoyl-[acp] + NADH + H+ (R04966, EC 1.3.1.9). Catalysed by enoyl-[acyl-carrier protein] reductase I: BSY15_4004; enoyl-[acyl-carrier protein] reductase II: BSY15_212. Alternatively: Tetradecanoyl-[acp] + NADP+ <=> trans-Tetradec-2-enoyl-[acp] + NADPH + H+ (R04967, EC 1.3.1.10). Catalysed by enoyl-[acyl-carrier protein] reductase I: BSY15_4004.
(25) Tetradecanoyl-[acp] + Malonyl-[acyl-carrier protein] => 3-Oxohexadecanoyl-[acp]. Tetradecanoyl-[acp] + Malonyl-[acyl-carrier protein] <=> 3-Oxohexadecanoyl-[acp] + CO2 + Acyl-carrier protein (R04968, EC 2.3.1.179, 2.3.1.41). Catalysed by 3-oxoacyl-[acyl-carrier-protein] synthase I: BSY15_2019; 3-oxoacyl-[acyl-carrier-protein] synthase II: fabF.
(26) 3-Oxohexadecanoyl-[acp] <=> (3R)-3-Hydroxypalmitoyl-[acyl-carrier protein]. (3R)-3-Hydroxypalmitoyl-[acyl-carrier protein] + NADP+ <=> 3-Oxohexadecanoyl-[acp] + NADPH + H+ (R04543, EC 1.1.1.100). Catalysed by 3-oxoacyl-[acyl-carrier protein] reductase: BSY15_539, fabG, BSY15_2948.
(27) (3R)-3-Hydroxypalmitoyl-[acyl-carrier protein] <=> trans-Hexadec-2-enoyl-[acp]. (3R)-3-Hydroxypalmitoyl-[acyl-carrier protein] <=> trans-Hexadec-2-enoyl-[acp] + H2O (R04544, EC 4.2.1.59). Catalysed by 3-hydroxyacyl-[acyl-carrier protein] dehydratase / trans-2-decenoyl-[acyl-carrier protein] isomerase: fabA; 3-hydroxyacyl-[acyl-carrier-protein] dehydratase: fabZ.
(28) trans-Hexadec-2-enoyl-[acp] <=> Hexadecanoyl-[acp]. Hexadecanoyl-[acp] + NAD+ <=> trans-Hexadec-2-enoyl-[acp] + NADH + H+ (R04969, EC 1.3.1.9). Catalysed by enoyl-[acyl-carrier protein] reductase I: BSY15_4004; enoyl-[acyl-carrier protein] reductase II: BSY15_212. Alternatively: Hexadecanoyl-[acp] + NADP+ <=> trans-Hexadec-2-enoyl-[acp] + NADPH + H+ (R04970, EC 1.3.1.10). Catalysed by enoyl-[acyl-carrier protein] reductase I: BSY15_4004.

Reaction sequence 2 (genes listed for only part of it):
(1) Acetyl-CoA <=> Malonyl-CoA. ATP + Acetyl-CoA + HCO3- <=> ADP + Orthophosphate + Malonyl-CoA (R00742, EC 6.4.1.2). Catalysed by acetyl-CoA carboxylase, biotin carboxylase subunit: accC (BSY15_2265); acetyl-CoA carboxylase carboxyl transferase subunit alpha: accA (BSY15_171); acetyl-CoA carboxylase carboxyl transferase subunit beta: accD (BSY15_2626); acetyl-CoA carboxylase biotin carboxyl carrier protein: accB (BSY15_2264).
(2) Malonyl-CoA => Malonyl-[acyl-carrier protein]. Malonyl-CoA + Acyl-carrier protein <=> CoA + Malonyl-[acyl-carrier protein] (R01626, EC 2.3.1.39). Catalysed by [acyl-carrier-protein] S-malonyltransferase: fabD (BSY15_2596).
(3) From the substrate of step 1: Acetyl-CoA => Acetyl-[acyl-carrier protein]. Reaction R01624. No gene is listed for this step.
(4) Acetyl-[acyl-carrier protein] + Malonyl-[acyl-carrier protein] => Acetoacetyl-[acp]. Reaction R04355 (BSY15_2019, fabF), as in step 1 of reaction sequence 1.
* Alternative to steps 3-4: Acetyl-CoA + Malonyl-[acyl-carrier protein] => Acetoacetyl-[acp]. Acetyl-CoA + Malonyl-[acyl-carrier protein] <=> Acetoacetyl-[acp] + CoA + CO2 (R10707, EC 2.3.1.180). Catalysed by 3-oxoacyl-[acyl-carrier-protein] synthase III: fabH (BSY15_2595).

Further reactions:
* Hexadecanoic acid => Palmitoyl-CoA. ATP + Hexadecanoic acid + CoA <=> AMP + Palmitoyl-CoA + Diphosphate (R01280, EC 6.2.1.3). Catalysed by long-chain-fatty-acid---CoA ligase: BSY15_1176, BSY15_5, BSY15_1452, BSY15_2095, BSY15_1926, BSY15_3290, BSY15_3432, BSY15_2007.
* Acyl-[acyl-carrier protein] + Malonyl-[acyl-carrier protein] => 3-Oxoacyl-[acyl-carrier protein]. Acyl-[acyl-carrier protein] + Malonyl-[acyl-carrier protein] <=> 3-Oxoacyl-[acyl-carrier protein] + CO2 + Acyl-carrier protein (R02768, EC 2.3.1.179, 2.3.1.41). Catalysed by 3-oxoacyl-[acyl-carrier-protein] synthase I: BSY15_2019; 3-oxoacyl-[acyl-carrier-protein] synthase II: fabF.
* 3-Oxoacyl-[acyl-carrier protein] <=> (3R)-3-Hydroxyacyl-[acyl-carrier protein]. (3R)-3-Hydroxyacyl-[acyl-carrier protein] + NADP+ <=> 3-Oxoacyl-[acyl-carrier protein] + NADPH + H+ (R02767, EC 1.1.1.100). Catalysed by 3-oxoacyl-[acyl-carrier protein] reductase: BSY15_539, fabG, BSY15_2948.
* (3R)-3-Hydroxyacyl-[acyl-carrier protein] <=> trans-2,3-Dehydroacyl-[acyl-carrier protein]. (3R)-3-Hydroxyacyl-[acyl-carrier protein] <=> trans-2,3-Dehydroacyl-[acyl-carrier protein] + H2O (R10208, EC 4.2.1.59). Catalysed by 3-hydroxyacyl-[acyl-carrier protein] dehydratase / trans-2-decenoyl-[acyl-carrier protein] isomerase: fabA; 3-hydroxyacyl-[acyl-carrier-protein] dehydratase: fabZ.
* trans-2,3-Dehydroacyl-[acyl-carrier protein] <=> Acyl-[acyl-carrier protein]. Acyl-[acyl-carrier protein] + NAD+ <=> trans-2,3-Dehydroacyl-[acyl-carrier protein] + NADH + H+ (R01403, EC 1.3.1.9). Catalysed by enoyl-[acyl-carrier protein] reductase I: BSY15_4004; enoyl-[acyl-carrier protein] reductase II: BSY15_212.
* trans-2,3-Dehydroacyl-[acyl-carrier protein] <=> Acyl-[acyl-carrier protein]. Acyl-[acyl-carrier protein] + NADP+ <=> trans-2,3-Dehydroacyl-[acyl-carrier protein] + NADPH + H+ (R01404, EC 1.3.1.10). Catalysed by enoyl-[acyl-carrier protein] reductase I: BSY15_4004.
* Hexadecanoyl-[acp] + Malonyl-[acyl-carrier protein] => 3-Oxostearoyl-[acp]. Hexadecanoyl-[acp] + Malonyl-[acyl-carrier protein] <=> 3-Oxostearoyl-[acp] + Acyl-carrier protein + CO2 (R07762, EC 2.3.1.179, 2.3.1.41). Catalysed by 3-oxoacyl-[acyl-carrier-protein] synthase I: BSY15_2019; 3-oxoacyl-[acyl-carrier-protein] synthase II: fabF.
* 3-Oxostearoyl-[acp] <=> (3R)-3-Hydroxyoctadecanoyl-[acyl-carrier protein]. 3-Oxostearoyl-[acp] + NADPH + H+ <=> (3R)-3-Hydroxyoctadecanoyl-[acyl-carrier protein] + NADP+ (R07763, EC 1.1.1.100). Catalysed by 3-oxoacyl-[acyl-carrier protein] reductase: BSY15_539, fabG, BSY15_2948.
* (3R)-3-Hydroxyoctadecanoyl-[acyl-carrier protein] <=> (2E)-Octadecenoyl-[acp]. (3R)-3-Hydroxyoctadecanoyl-[acyl-carrier protein] <=> (2E)-Octadecenoyl-[acp] + H2O (R07764, EC 2.3.1.-, 4.2.1.-). Catalysed by 3-hydroxyacyl-[acyl-carrier-protein] dehydratase: fabZ.
* (2E)-Octadecenoyl-[acp] <=> Octadecanoyl-[acyl-carrier protein]. (2E)-Octadecenoyl-[acp] + NADH + H+ <=> Octadecanoyl-[acyl-carrier protein] + NAD+ (R07765, EC 1.3.1.9). Catalysed by enoyl-[acyl-carrier protein] reductase I: BSY15_4004; enoyl-[acyl-carrier protein] reductase II: BSY15_212.
* trans-Dec-2-enoyl-[acp] <=> cis-Dec-3-enoyl-[acp] (R07639, EC 5.3.3.14). Catalysed by 3-hydroxyacyl-[acyl-carrier protein] dehydratase / trans-2-decenoyl-[acyl-carrier protein] isomerase: fabA.
* Long-chain fatty acid => Long-chain acyl-CoA. ATP + Long-chain fatty acid + CoA <=> AMP + Diphosphate + Long-chain acyl-CoA (R00390, EC 6.2.1.3). Catalysed by long-chain-fatty-acid---CoA ligase: BSY15_1176, BSY15_5, BSY15_1452, BSY15_2095, BSY15_1926, BSY15_3290, BSY15_3432, BSY15_2007.

Other genes on the map:
* acpP (BSY15_2598): acyl carrier protein [K02078]

This pathway is Fatty acid biosynthesis - Acidovorax sp. RAC01.
KEGG pathway acra00061
Class: Metabolism > Lipid metabolism

Modules complete in this genome:
* beta-Oxidation, acyl-CoA synthesis (M00086)
* Fatty acid biosynthesis, initiation (M00082)
* Fatty acid biosynthesis, elongation (M00083)
